# Exopolysaccharide biosynthesis - Alteromonas sp. Mex14
KEGG pathway altm00543
Organism: Alteromonas sp. Mex14 (Prokaryotes > Bacteria > other Gammaproteobacteria > Alteromonas)
Projected from a reference pathway through KEGG orthologs, so not all of it need apply to this organism.
Only part of this genome's gene assignments is listed here.
Class: Metabolism > Glycan biosynthesis and metabolism

[Genes]
  BM527_13200: succinoglycan biosynthesis protein ExoV [K16563]
